One subsystem of PlantCoreMetabolism v2.0.0 (cropsinsilico/tissue-specific-FBA-models), a genome-scale metabolic model of an organism or community that the file does not name: 6 reactions.

1. RIBULP3EPIM-RXN:ribulose phosphate 3-epimerase, EC 5.1.3.1
   RIBULOSE-5P <=> XYLULOSE-5-PHOSPHATE  (cytoplasm)

2. 1TRANSKETO-RXN:Transketolase, EC 2.2.1.1
   Glyceraldehyde3-phosphate + D-SEDOHEPTULOSE-7-P <=> RIBOSE_5P + XYLULOSE-5-PHOSPHATE  (plastid)

3. RIB5PISOM-RXN:Ribose 5-phosphate epimerase, EC 5.3.1.6
   RIBOSE_5P <=> RIBULOSE-5P  (plastid)

4. RIBULP3EPIM-RXN:ribulose phosphate 3-epimerase, EC 5.1.3.1
   RIBULOSE-5P <=> XYLULOSE-5-PHOSPHATE  (plastid)

5. 2TRANSKETO-RXN:Transketolase, EC 2.2.1.1
   ERYTHROSE-4P + XYLULOSE-5-PHOSPHATE <=> FRUCTOSE-6P + Glyceraldehyde3-phosphate  (plastid)

6. TRANSALDOL-RXN:Transaldolase, EC 2.2.1.2
   Glyceraldehyde3-phosphate + D-SEDOHEPTULOSE-7-P <=> ERYTHROSE-4P + FRUCTOSE-6P  (plastid)

Subsystem: pentosephosphatepathway(non-oxidativebranch)